AGORA2 Staphylococcus aureus subsp aureus JKD6159: Pentose and glucuronate interconversions
Organism: Staphylococcus aureus subsp aureus JKD6159
3 reactions and 3 genes.

- L-arabinitol + NADP+ <=> L-arabinose + H+ + NADPH in the cytosol. L-arabinitol:NADP oxidoreductase (EC 1.1.1.21), encoded by SAA6159_RS03480 or SAA6159_RS09065.
- L-Ribulose 5-phosphate <=> L-Xylulose 5-phosphate in the cytosol. L-ribulose-5-phosphate 3-epimerase (EC 5.1.3.22, 5.-.-.-), encoded by 869816.3.1136_38.peg.
- H2O + 2 NAD+ + UDPglucose <=> 3 H+ + 2 NADH + UDP-D-glucuronate in the cytosol. UDPglucoseNAD+ oxidoreductase (EC 1.1.1.22), no gene assigned.